A KEGG organism pathway
Organism: Mycobacteroides abscessus subsp. massiliense GO 06 (Prokaryotes > Bacteria > Actinomycetota > Mycobacteroides)
Projected from a reference pathway through KEGG orthologs, so not all of it need apply to this organism.

Genes
MYCMA_0433: carnitine dehydratase [K01796; EC 5.1.99.4]
MYCMA_05880: acyl-CoA oxidase [K00232; EC 1.3.3.6]
MYCMA_1037: long-chain fatty acid--CoA ligase [K01897; EC 6.2.1.3]
MYCMA_1933: NADH pyrophosphatase [K03426; EC 3.6.1.22]
MYCMA_2149: flavoprotein [K00803; EC 2.5.1.26]
MYCMA_2026: isocitrate dehydrogenase [K00031; EC 1.1.1.42]
MYCMA_2566: hydroxymethylglutaryl-CoA lyase [K01640; EC 4.1.3.4]
MYCMA_0183: catalase [K03781; EC 1.11.1.6]
MYCMA_0950: catalase [K03781; EC 1.11.1.6]
katE (MYCMA_1367): hydroperoxidase II [K03781; EC 1.11.1.6]
MYCMA_2328: superoxide dismutase [K04565; EC 1.15.1.1]
MYCMA_0070: superoxide dismutase [K04564; EC 1.15.1.1]
MYCMA_2201: superoxide dismutase [K04564; EC 1.15.1.1]

The pathway described above: Peroxisome - Mycobacteroides abscessus subsp. massiliense GO 06
KEGG pathway mmv04146
Class: Cellular Processes > Transport and catabolism

Peroxisomes are essential organelles that play a key role in redox signalling and lipid homeostasis. They contribute to many crucial metabolic processes such as fatty acid oxidation, biosynthesis of ether lipids and free radical detoxification. The biogenesis of peroxisomes starts with the early peroxins PEX3, PEX16 and PEX19 and proceeds via several steps. The import of membrane proteins into peroxisomes needs PEX19 for recognition, targeting and insertion via docking at PEX3. Matrix proteins in the cytosol are recognized by peroxisomal targeting signals (PTS) and transported to the docking complex at the peroxisomal membrane. Peroxisomes' deficiencies lead to severe and often fatal inherited peroxisomal disorders (PD). PDs are usually classified in two groups. The first group is disorders of peroxisome biogenesis which include Zellweger syndrome, and the second group is single peroxisomal enzyme deficiencies.
